One subsystem of 671267.0 (lanl/friendlyNets), a genome-scale metabolic model of Phocaeicola sartorii: 9 reactions and 13 genes.
The model file names no subsystems; reactions are grouped by the subsystem or pathway that their identifiers have in BiGG, VMH, KEGG or MetaCyc, so a group may be only a fragment of its pathway.

- ATP + Pyruvate + H2CO3 → ADP + Phosphate + Oxaloacetate + H+ in the cytosol. Pyruvate:carbon-dioxide ligase (ADP-forming) (EC 6.4.1.1), encoded by EOS10290.1.
- L-Malate + NAD ⇌ NADH + Oxaloacetate + H+ in the cytosol. (S)-malate:NAD+ oxidoreductase (EC 1.1.1.299, 1.1.1.37), encoded by EOS11686.1 or EOS15055.1.
- H2O + Acetyl-CoA + Oxaloacetate → CoA + H+ + Citrate in the cytosol. acetyl-CoA:oxaloacetate C-acetyltransferase (thioester-hydrolysing) (EC 2.3.3.1, 2.3.3.16, 2.3.3.3), encoded by EOS11744.1.
- Citrate ⇌ H2O + cis-Aconitate in the cytosol. citrate hydro-lyase (cis-aconitate-forming) (EC 4.2.1.3, 4.2.1.4), encoded by EOS11742.1.
- Isocitrate ⇌ cis-Aconitate + H2O in the cytosol. isocitrate hydro-lyase (cis-aconitate-forming) (EC 4.2.1.3), encoded by EOS11742.1.
- L-Malate ⇌ H2O + Fumarate in the cytosol. (S)-malate hydro-lyase (fumarate-forming) (EC 4.2.1.2), encoded by EOS09421.1.
- Isocitrate + NADP ⇌ NADPH + H+ + Oxalosuccinate in the cytosol. Isocitrate:NADP+ oxidoreductase (decarboxylating) (EC 1.1.1.42), encoded by EOS11743.1.
- Oxalosuccinate + H+ → 2-Oxoglutarate + CO2 in the cytosol. oxalosuccinate carboxy-lyase (2-oxoglutarate-forming) (EC 1.1.1.42, 4.1.1.-), encoded by EOS11743.1.
- CoA + 2-Oxoglutarate + 2 Oxidizedferredoxin → CO2 + H+ + Succinyl-CoA + 2 Reducedferredoxin in the cytosol. 2-oxoglutarate:ferredoxin oxidoreductase (decarboxylating) (EC 1.2.7.3), encoded by EOS11903.1 or EOS11906.1 or EOS16698.1 or EOS11904.1 or EOS16699.1 or EOS11907.1 or EOS16699.1.

Subsystem: Citrate cycle (TCA cycle)